One subsystem of SRR9220738.asm1 (Gibbons-Lab/2021_microbiome_course_data), a genome-scale metabolic model of an organism or community that the file does not name: 5 reactions and 2 genes.
The model file names no subsystems; reactions are grouped by the subsystem or pathway that their identifiers have in BiGG, VMH, KEGG or MetaCyc, so a group may be only a fragment of its pathway.

- H2O + Salicin 6-phosphate ⇌ 2-(Hydroxymethyl)phenol + Beta D glucose 6 phosphate in the cytosol. Salicin 6-phosphate glucohydrolase, encoded by k141_15_109.
- H+ + Pyruvate + Thiamine diphosphate → CO2 + Hydroxy ethyl Thiamin diphosphate in the cytosol. Acetolactate synthase (EC 2.2.1.6), no gene assigned.
- Flavin adenine dinucleotide reduced + Menaquinone 7 → Flavin adenine dinucleotide oxidized + Menaquinol 7 in the cytosol. FADH2 dehydrogenase (menaquinone 7 as acceptor), no gene assigned.
- Glyceraldehyde 3-phosphate + Nicotinamide adenine dinucleotide + Phosphate → 3-Phospho-D-glyceroyl phosphate + Nicotinamide adenine dinucleotide - reduced + H+ in the cytosol. Glyceraldehyde-3-phosphate dehydrogenase, encoded by k141_33_70.
- ATP + D-Ribulose → ADP + D-Ribulose 5-phosphate + H+ in the cytosol. D-ribulokinase (reversible), no gene assigned.

Genes: k141_15_109, k141_33_70

Subsystem: Energy Production and Conversion